Metabolic pathways - Lactococcus sp. NH2-7C (part 3 of 3)
KEGG pathway lacn01100
Organism: Lactococcus sp. NH2-7C (Prokaryotes > Bacteria > Bacilli > Lactococcus)
Derived from the reference map by orthology, which does not show that the pathway is active here.
Only part of this genome's gene assignments is listed here.

Further reactions
  (2E)-Octadecenoyl-[acp] <=> Octadecanoyl-[acyl-carrier protein]. (2E)-Octadecenoyl-[acp] + NADH + H+ <=> Octadecanoyl-[acyl-carrier protein] + NAD+ (R07765, EC 1.3.1.9). Catalysed by enoyl-[acyl-carrier protein] reductase I: fabI.
  Retinol <=> Retinal. Retinol + NAD+ <=> Retinal + NADH + H+ (R02124, EC 1.1.1.1). Catalysed by alcohol dehydrogenase, propanol-preferring: adhP (QJV49_04160).
  CoA <=> Acyl-carrier protein. CoA + Apo-[acyl-carrier protein] <=> Adenosine 3',5'-bisphosphate + Acyl-carrier protein (R01625, EC 2.7.8.7). Catalysed by holo-[acyl-carrier protein] synthase: acpS (QJV49_11965).
  Propanoyl-CoA <=> Propanoyl phosphate. Propanoyl-CoA + Orthophosphate <=> Propanoyl phosphate + CoA (R00921, EC 2.3.1.8). Catalysed by phosphate acetyltransferase: pta.
  L-Glutamate <=> L-Glutamine. L-Glutamine + H2O <=> L-Glutamate + Ammonia (R00256, EC 3.5.1.2, 6.3.5.5). Catalysed by carbamoyl-phosphate synthase large subunit: carB; phosphoribosylformylglycinamidine synthase subunit PurQ / glutaminase: purQ.
  L-Glutamate <=> D-Glutamate (R00260, EC 5.1.1.3). Catalysed by glutamate racemase: racE (QJV49_01190).
  2-Oxoglutarate <=> L-Glutamate. 2 L-Glutamate + NADP+ <=> L-Glutamine + 2-Oxoglutarate + NADPH + H+ (R00114, EC 1.4.1.13). Catalysed by glutamate synthase (NADPH) large chain: gltB.
  Pyruvate <=> Acetyl-CoA. Acetyl-CoA + Formate <=> CoA + Pyruvate (R00212, EC 2.3.1.54). Catalysed by formate C-acetyltransferase: pflB (QJV49_10730).
  Pyruvate <=> (S)-Lactate. (S)-Lactate + NAD+ <=> Pyruvate + NADH + H+ (R00703, EC 1.1.1.27). Catalysed by L-lactate dehydrogenase: QJV49_00450, QJV49_01535, QJV49_09960.
  Pyruvate <=> L-Cysteine. L-Cysteine + H2O <=> Hydrogen sulfide + Pyruvate + Ammonia (R00782, EC 4.4.1.13). Catalysed by cysteine-S-conjugate beta-lyase: QJV49_11595.
  L-Cystine <=> Thiocysteine. L-Cystine + H2O <=> Pyruvate + Ammonia + Thiocysteine (R02408, EC 4.4.1.13). Catalysed by cysteine-S-conjugate beta-lyase: QJV49_11595.
  D-Alanine <=> O-D-Alanyl-poly(ribitol phosphate). ATP + D-Alanine + Poly(ribitol phosphate) <=> AMP + Diphosphate + O-D-Alanyl-poly(ribitol phosphate) (R02718, EC 6.1.1.13). Catalysed by D-alanine--poly(phosphoribitol) ligase subunit 1: dltA (QJV49_01085); D-alanine--poly(phosphoribitol) ligase subunit 2: dltC (QJV49_01075).
  Phosphoenolpyruvate <=> Pyruvate. Nucleoside triphosphate + Pyruvate <=> NDP + Phosphoenolpyruvate (R02320, EC 2.7.1.40). Catalysed by pyruvate kinase: pyk.
  2-Oxoglutarate <=> Succinyl-CoA. 2-Oxoglutarate + CoA + NAD+ <=> Succinyl-CoA + CO2 + NADH + H+ (R08549, EC 1.2.1.105). Catalysed by dihydrolipoyl dehydrogenase: lpdA.
  D-Glutamate <=> D-Glutamine. D-Glutamine + H2O <=> D-Glutamate + Ammonia (R01579, EC 3.5.1.2). Catalysed by phosphoribosylformylglycinamidine synthase subunit PurQ / glutaminase: purQ.
  (S)-Malate <=> (S)-Lactate. (S)-Malate <=> (S)-Lactate + CO2 (R11074, EC 4.1.1.101). Catalysed by malolactic enzyme: QJV49_12320.
  GTP <=> Guanosine 3'-diphosphate 5'-triphosphate. ATP + GTP <=> AMP + Guanosine 3'-diphosphate 5'-triphosphate (R00429, EC 2.7.6.5). Catalysed by GTP diphosphokinase / guanosine-3',5'-bis(diphosphate) 3'-diphosphatase: QJV49_07875.
  Guanosine 3',5'-bis(diphosphate) <=> GDP. Guanosine 3',5'-bis(diphosphate) + H2O <=> GDP + Diphosphate (R00336, EC 3.1.7.2). Catalysed by GTP diphosphokinase / guanosine-3',5'-bis(diphosphate) 3'-diphosphatase: QJV49_07875.
  GDP <=> GTP. GTP + Pyruvate <=> GDP + Phosphoenolpyruvate (R00430, EC 2.7.1.40). Catalysed by pyruvate kinase: pyk.
  Guanine <=> GMP. GMP + Diphosphate <=> Guanine + 5-Phospho-alpha-D-ribose 1-diphosphate (R01229, EC 2.4.2.22, 2.4.2.8). Catalysed by hypoxanthine phosphoribosyltransferase: hpt (QJV49_02530), hpt (QJV49_07435); xanthine phosphoribosyltransferase: QJV49_00535.
  Xanthine <=> Xanthosine 5'-phosphate. Xanthosine 5'-phosphate + Diphosphate <=> Xanthine + 5-Phospho-alpha-D-ribose 1-diphosphate (R02142, EC 2.4.2.22, 2.4.2.8). Catalysed by hypoxanthine phosphoribosyltransferase: hpt; xanthine phosphoribosyltransferase: QJV49_00535.
  Xanthosine <=> Xanthine. Xanthosine + Orthophosphate <=> Xanthine + alpha-D-Ribose 1-phosphate (R02297, EC 2.4.2.1). Catalysed by purine-nucleoside phosphorylase: deoD.
  Deoxyguanosine <=> Guanine. Deoxyguanosine + Orthophosphate <=> Guanine + 2-Deoxy-D-ribose 1-phosphate (R01969, EC 2.4.2.1). Catalysed by purine-nucleoside phosphorylase: deoD.
  GTP <=> dGTP. GTP + Formate <=> dGTP + CO2 + H2O (R11633, EC 1.1.98.6). Catalysed by ribonucleoside-triphosphate reductase (formate): nrdD (QJV49_08760).
  Tetrahydrofolate <=> 10-Formyltetrahydrofolate. L-Methionyl-tRNA + 10-Formyltetrahydrofolate <=> Tetrahydrofolate + N-Formylmethionyl-tRNA (R03940, EC 2.1.2.9). Catalysed by methionyl-tRNA formyltransferase: fmt (QJV49_05165).
  Tetrahydrofolate <=> 5,10-Methenyltetrahydrofolate. 5'-Phosphoribosylglycinamide + 5,10-Methenyltetrahydrofolate + H2O <=> 5'-Phosphoribosyl-N-formylglycinamide + Tetrahydrofolate (R04326, EC 2.1.2.2). Catalysed by phosphoribosylglycinamide formyltransferase 1: purN.
  Adenosine <=> Adenine. Adenosine + Orthophosphate <=> Adenine + alpha-D-Ribose 1-phosphate (R01561, EC 2.4.2.1). Catalysed by purine-nucleoside phosphorylase: deoD.
  dATP <=> dADP. dATP + Pyruvate <=> dADP + Phosphoenolpyruvate (R01138, EC 2.7.1.40). Catalysed by pyruvate kinase: pyk.
  Deoxyadenosine <=> Deoxyinosine. Deoxyadenosine + H2O <=> Deoxyinosine + Ammonia (R02556, EC 3.5.4.4). Catalysed by adenosine deaminase: add.
  Deoxyadenosine <=> Adenine. Deoxyadenosine + Orthophosphate <=> Adenine + 2-Deoxy-D-ribose 1-phosphate (R02557, EC 2.4.2.1). Catalysed by purine-nucleoside phosphorylase: deoD.
  ATP <=> dATP. ATP + Formate <=> dATP + CO2 + H2O (R11634, EC 1.1.98.6). Catalysed by ribonucleoside-triphosphate reductase (formate): nrdD.
  Hypoxanthine <=> Deoxyinosine. Deoxyinosine + Orthophosphate <=> Hypoxanthine + 2-Deoxy-D-ribose 1-phosphate (R02748, EC 2.4.2.1). Catalysed by purine-nucleoside phosphorylase: deoD.
  IMP <=> Hypoxanthine. IMP + Diphosphate <=> Hypoxanthine + 5-Phospho-alpha-D-ribose 1-diphosphate (R01132, EC 2.4.2.8). Catalysed by hypoxanthine phosphoribosyltransferase: hpt.
  IMP <=> GMP. IMP + Ammonia + NADP+ <=> GMP + NADPH + H+ (R01134, EC 1.7.1.7). Catalysed by GMP reductase: guaC (QJV49_00530).
  Dimethylallyl diphosphate <=> tRNA containing 6-isopentenyladenosine. Dimethylallyl diphosphate + tRNA adenine <=> Diphosphate + tRNA containing 6-isopentenyladenosine (R01122, EC 2.5.1.75). Catalysed by tRNA dimethylallyltransferase: miaA (QJV49_10620).
  2-Oxobutanoate <=> Propanoyl-CoA. 2-Oxobutanoate + CoA <=> Propanoyl-CoA + Formate (R06987, EC 2.3.1.54). Catalysed by formate C-acetyltransferase: pflB.
  alpha-D-Glucose <=> D-Fructose (R00878, EC 5.3.1.5). Catalysed by xylose isomerase: xylA (QJV49_02485).
  D-Fructose 1-phosphate <=> D-Fructose 1,6-bisphosphate. ATP + D-Fructose 1-phosphate <=> ADP + D-Fructose 1,6-bisphosphate (R13203, EC 2.7.1.56). Catalysed by 1-phosphofructokinase: pfkB (QJV49_12600).
  beta-D-Glucose <=> beta-D-Glucose 6-phosphate. ATP + beta-D-Glucose <=> ADP + beta-D-Glucose 6-phosphate (R01600, EC 2.7.1.2). Catalysed by glucokinase: QJV49_05980.
  Cytidine <=> Cytosine. Cytidine + Orthophosphate <=> Cytosine + alpha-D-Ribose 1-phosphate (R02296, EC 2.4.2.2). Catalysed by pyrimidine-nucleoside phosphorylase: QJV49_02120.
  CMP <=> Cytidine. ATP + Cytidine <=> ADP + CMP (R00513, EC 2.7.1.48). Catalysed by uridine kinase: udk (QJV49_03265).
  CMP <=> Cytidine. UTP + Cytidine <=> UDP + CMP (R00516). Catalysed by uridine kinase: udk.
  CMP <=> Cytidine. GTP + Cytidine <=> GDP + CMP (R00517, EC 2.7.1.48). Catalysed by uridine kinase: udk.
  CMP <=> Cytidine. dATP + Cytidine <=> dADP + CMP (R01548). Catalysed by uridine kinase: udk.
  CMP <=> Cytidine. dGTP + Cytidine <=> dGDP + CMP (R02091). Catalysed by uridine kinase: udk.
  CMP <=> Cytidine. dCTP + Cytidine <=> dCDP + CMP (R02371). Catalysed by uridine kinase: udk.
  CMP <=> Cytidine. dUTP + Cytidine <=> dUDP + CMP (R02372). Catalysed by uridine kinase: udk.
  CDP <=> CMP. ATP + CMP <=> ADP + CDP (R00512, EC 2.7.4.25). Catalysed by CMP/dCMP kinase: cmk (QJV49_03490).
  dUDP <=> dUMP. ATP + dUMP <=> ADP + dUDP (R02098, EC 2.7.4.9). Catalysed by dTMP kinase: tmk.
  dUTP <=> UTP. UTP + Formate <=> dUTP + CO2 + H2O (R11635, EC 1.1.98.6). Catalysed by ribonucleoside-triphosphate reductase (formate): nrdD.
  CTP <=> dCTP. CTP + Formate <=> dCTP + CO2 + H2O (R11636, EC 1.1.98.6). Catalysed by ribonucleoside-triphosphate reductase (formate): nrdD.
  L-Serine <=> Dehydroalanine. L-Serine <=> Dehydroalanine + H2O (R00590, EC 4.3.1.17). Catalysed by L-serine dehydratase: sdaAB, sdaAA.
  L-Serine <=> 5,10-Methylenetetrahydromethanopterin. L-Serine + 5,6,7,8-Tetrahydromethanopterin <=> 5,10-Methylenetetrahydromethanopterin + Glycine + H2O (R09099, EC 2.1.2.1). Catalysed by glycine hydroxymethyltransferase: glyA.
  Hydroxyproline <=> L-1-Pyrroline-3-hydroxy-5-carboxylate. Hydroxyproline + NAD+ <=> L-1-Pyrroline-3-hydroxy-5-carboxylate + NADH + H+ (R03291, EC 1.5.1.2). Catalysed by pyrroline-5-carboxylate reductase: proC.
  Hydroxyproline <=> L-1-Pyrroline-3-hydroxy-5-carboxylate. Hydroxyproline + NADP+ <=> L-1-Pyrroline-3-hydroxy-5-carboxylate + NADPH + H+ (R03293, EC 1.5.1.2). Catalysed by pyrroline-5-carboxylate reductase: proC.
  UMP <=> Uracil. UMP + Diphosphate <=> Uracil + 5-Phospho-alpha-D-ribose 1-diphosphate (R00966, EC 2.4.2.9). Catalysed by uracil phosphoribosyltransferase: upp (QJV49_05330); pyrimidine operon attenuation protein / uracil phosphoribosyltransferase: pyrR (QJV49_02970).
  UMP <=> Uridine. UTP + Uridine <=> UDP + UMP (R00967). Catalysed by uridine kinase: udk.
  UMP <=> Uridine. GTP + Uridine <=> GDP + UMP (R00968, EC 2.7.1.48). Catalysed by uridine kinase: udk.
  UMP <=> Uridine. ITP + Uridine <=> IDP + UMP (R00970). Catalysed by uridine kinase: udk.
  UMP <=> Uridine. dGTP + Uridine <=> dGDP + UMP (R01880). Catalysed by uridine kinase: udk.
  UMP <=> Uridine. dTTP + Uridine <=> dTDP + UMP (R02097). Catalysed by uridine kinase: udk.
  UMP <=> Uridine. dCTP + Uridine <=> dCDP + UMP (R02327). Catalysed by uridine kinase: udk.
  UMP <=> Uridine. dUTP + Uridine <=> dUDP + UMP (R02332). Catalysed by uridine kinase: udk.
  Thiamin diphosphate <=> Thiamin monophosphate. Thiamin diphosphate + H2O <=> Thiamin monophosphate + Orthophosphate (R00615, EC 3.6.1.-). Catalysed by ribosome biogenesis GTPase / thiamine phosphate phosphatase: rsgA.
  Links Ubiquinol and Ubiquinone. 2 Ubiquinol + Oxygen + 4 H+ <=> 2 Ubiquinone + 2 H2O + 4 H+ (R11325, EC 7.1.1.7). Catalysed by cytochrome bd ubiquinol oxidase subunit II: cydB (QJV49_11210).
  UDP-N-acetylmuramoyl-L-alanyl-gamma-D-glutamyl-meso-2,6-diaminopimelate <=> UDP-N-acetylmuramoyl-L-alanyl-D-glutamyl-6-carboxy-L-lysyl-D-alanyl-D-alanine. ATP + UDP-N-acetylmuramoyl-L-alanyl-gamma-D-glutamyl-meso-2,6-diaminopimelate + D-Alanyl-D-alanine <=> ADP + Orthophosphate + UDP-N-acetylmuramoyl-L-alanyl-D-glutamyl-6-carboxy-L-lysyl-D-alanyl-D-alanine (R04617, EC 6.3.2.10). Catalysed by UDP-N-acetylmuramoyl-tripeptide--D-alanyl-D-alanine ligase: murF (QJV49_09165).
  UDP-N-acetylmuramoyl-L-alanyl-D-glutamyl-6-carboxy-L-lysyl-D-alanyl-D-alanine <=> Undecaprenyl-diphospho-N-acetylmuramoyl-L-alanyl-D-glutamyl-meso-2,6-diaminopimeloyl-D-alanyl-D-alanine. UDP-N-acetylmuramoyl-L-alanyl-D-glutamyl-6-carboxy-L-lysyl-D-alanyl-D-alanine + di-trans,poly-cis-Undecaprenyl phosphate <=> UMP + Undecaprenyl-diphospho-N-acetylmuramoyl-L-alanyl-D-glutamyl-meso-2,6-diaminopimeloyl-D-alanyl-D-alanine (R05630, EC 2.7.8.13). Catalysed by phospho-N-acetylmuramoyl-pentapeptide-transferase: mraY (QJV49_12105).
  Undecaprenyl-diphospho-N-acetylmuramoyl-L-alanyl-D-glutamyl-meso-2,6-diaminopimeloyl-D-alanyl-D-alanine <=> Undecaprenyl-diphospho-N-acetylmuramoyl-(N-acetylglucosamine)-L-alanyl-D-glutamyl-meso-2,6-diaminopimeloyl-D-alanyl-D-alanine. Undecaprenyl-diphospho-N-acetylmuramoyl-L-alanyl-D-glutamyl-meso-2,6-diaminopimeloyl-D-alanyl-D-alanine + UDP-N-acetyl-alpha-D-glucosamine <=> Undecaprenyl-diphospho-N-acetylmuramoyl-(N-acetylglucosamine)-L-alanyl-D-glutamyl-meso-2,6-diaminopimeloyl-D-alanyl-D-alanine + UDP (R05032, EC 2.4.1.227). Catalysed by UDP-N-acetylglucosamine--N-acetylmuramyl-(pentapeptide) pyrophosphoryl-undecaprenol N-acetylglucosamine transferase: murG (QJV49_02895).
  L-Arabinose <=> L-Ribulose (R01761, EC 5.3.1.4). Catalysed by L-arabinose isomerase: araA (QJV49_02420).
  Nicotinate D-ribonucleoside <=> Nicotinate. Nicotinate D-ribonucleoside + Orthophosphate <=> Nicotinate + alpha-D-Ribose 1-phosphate + H+ (R02295, EC 2.4.2.1). Catalysed by purine-nucleoside phosphorylase: deoD.
  dGDP <=> dGTP. dGTP + Pyruvate <=> dGDP + Phosphoenolpyruvate (R01858, EC 2.7.1.40). Catalysed by pyruvate kinase: pyk.
  dGDP <=> dGMP. ATP + dGMP <=> ADP + dGDP (R02090, EC 2.7.4.8). Catalysed by guanylate kinase: gmk.
  dCDP <=> dCMP. ATP + dCMP <=> ADP + dCDP (R01665, EC 2.7.4.25). Catalysed by CMP/dCMP kinase: cmk.
  L-Alanine <=> D-Alanine (R00401, EC 5.1.1.1). Catalysed by alanine racemase: alr (QJV49_11970).
  L-Citrulline <=> L-Arginine. L-Arginine + H2O <=> L-Citrulline + Ammonia (R00552, EC 3.5.3.6). Catalysed by arginine deiminase: arcA (QJV49_06040).
  Indole <=> L-Tryptophan. L-Serine + Indole <=> L-Tryptophan + H2O (R00674, EC 4.2.1.20). Catalysed by tryptophan synthase alpha chain: trpA.
  D-Gluconic acid <=> 6-Phospho-D-gluconate. ATP + D-Gluconic acid <=> ADP + 6-Phospho-D-gluconate (R01737, EC 2.7.1.12). Catalysed by gluconokinase: gntK (QJV49_06730).
  O-Phospho-L-serine <=> L-Cysteine. O-Phospho-L-serine + Hydrogen sulfide <=> L-Cysteine + Orthophosphate (R07274, EC 2.5.1.47). Catalysed by cysteine synthase: cysK.
  Thymine <=> Thymidine. Thymidine + Orthophosphate <=> Thymine + 2-Deoxy-D-ribose 1-phosphate (R01570, EC 2.4.2.2). Catalysed by pyrimidine-nucleoside phosphorylase: QJV49_02120.
  Thymidine <=> dTMP. ATP + Thymidine <=> ADP + dTMP (R01567, EC 2.7.1.21). Catalysed by thymidine kinase: QJV49_10460.
  Starch <=> Dextrin. Starch <=> Dextrin + Maltose (R02112, EC 3.2.1.1). Catalysed by alpha-amylase: QJV49_01035.
  Maltodextrin <=> Maltose. Maltodextrin + H2O <=> Maltose (R11262, EC 3.2.1.1). Catalysed by alpha-amylase: QJV49_01035.
  Maltose <=> D-Glucose. Amylose + n D-Glucose <=> n Maltose (R05196, EC 2.4.1.25). Catalysed by 4-alpha-glucanotransferase: QJV49_11170.
  D-Tagatose 6-phosphate <=> D-Tagatose 1,6-bisphosphate. D-Tagatose 6-phosphate + ATP <=> D-Tagatose 1,6-bisphosphate + ADP (R03236, EC 2.7.1.11). Catalysed by 6-phosphofructokinase 1: pfkA.
  D-Tagatose 6-phosphate <=> D-Tagatose 1,6-bisphosphate. CTP + D-Tagatose 6-phosphate <=> CDP + D-Tagatose 1,6-bisphosphate (R03237, EC 2.7.1.11). Catalysed by 6-phosphofructokinase 1: pfkA.
  D-Tagatose 6-phosphate <=> D-Tagatose 1,6-bisphosphate. UTP + D-Tagatose 6-phosphate <=> UDP + D-Tagatose 1,6-bisphosphate (R03238, EC 2.7.1.11). Catalysed by 6-phosphofructokinase 1: pfkA.
  D-Tagatose 6-phosphate <=> D-Tagatose 1,6-bisphosphate. ITP + D-Tagatose 6-phosphate <=> IDP + D-Tagatose 1,6-bisphosphate (R03239, EC 2.7.1.11). Catalysed by 6-phosphofructokinase 1: pfkA.
  Glycerone <=> Glycerone phosphate. Phosphoenolpyruvate + Glycerone <=> Pyruvate + Glycerone phosphate (R01012, EC 2.7.1.121). Catalysed by phosphoenolpyruvate---glycerone phosphotransferase subunit DhaK: dhaK (QJV49_08590); phosphoenolpyruvate---glycerone phosphotransferase subunit DhaL: dhaL (QJV49_08595); phosphoenolpyruvate---glycerone phosphotransferase subunit DhaM: dhaM (QJV49_08600).
  Agmatine <=> N-Carbamoylputrescine. Agmatine + H2O <=> N-Carbamoylputrescine + Ammonia (R01416, EC 3.5.3.12). Catalysed by agmatine deiminase: aguA (QJV49_03465).
  3,4-Dihydroxymandelaldehyde <=> 3,4-Dihydroxyphenylethyleneglycol. 3,4-Dihydroxyphenylethyleneglycol + NAD+ <=> 3,4-Dihydroxymandelaldehyde + NADH + H+ (R04880, EC 1.1.1.1). Catalysed by acetaldehyde dehydrogenase / alcohol dehydrogenase: adhE; alcohol dehydrogenase, propanol-preferring: adhP.
  3'-Phosphoadenylyl sulfate <=> Adenylyl sulfate. 3'-Phosphoadenylyl sulfate + H2O <=> Adenylyl sulfate + Orthophosphate (R00508, EC 3.1.3.7). Catalysed by bifunctional oligoribonuclease and PAP phosphatase NrnA: QJV49_11365.
  D-Galactose <=> D-Tagatose (R13545, EC 5.3.1.4). Catalysed by L-arabinose isomerase: araA.
  sn-Glycerol 3-phosphate <=> Glycerone phosphate. sn-Glycerol 3-phosphate + Oxygen <=> Glycerone phosphate + Hydrogen peroxide (R00846, EC 1.1.3.21). Catalysed by alpha-glycerophosphate oxidase: glpO (QJV49_01005).
  sn-Glycerol 3-phosphate <=> Glycerol. ATP + Glycerol <=> ADP + sn-Glycerol 3-phosphate (R00847, EC 2.7.1.30). Catalysed by glycerol kinase: glpK (QJV49_01010).
  sn-Glycerol 3-phosphate <=> 1-Acyl-sn-glycerol 3-phosphate. Acyl phosphate + sn-Glycerol 3-phosphate <=> 1-Acyl-sn-glycerol 3-phosphate + Orthophosphate (R12241, EC 2.3.1.275). Catalysed by acyl phosphate:glycerol-3-phosphate acyltransferase: plsY (QJV49_12700).
  Diglucosyldiacylglycerol <=> Glycerophosphoglycoglycerolipid. Phosphatidylglycerol + Diglucosyldiacylglycerol <=> 1,2-Diacyl-sn-glycerol + Glycerophosphoglycoglycerolipid (R05081, EC 2.7.8.20). Catalysed by lipoteichoic acid synthase: QJV49_11710.
  alpha-Kojibiosyldiacylglycerol <=> Glycerophosphoglycoglycerolipid. Phosphatidylglycerol + alpha-Kojibiosyldiacylglycerol <=> 1,2-Diacyl-sn-glycerol + Glycerophosphoglycoglycerolipid (R10849, EC 2.7.8.20). Catalysed by lipoteichoic acid synthase: QJV49_11710.
  N-Acetyl-D-glucosamine 6-phosphate <=> D-Glucosamine 6-phosphate. N-Acetyl-D-glucosamine 6-phosphate + H2O <=> D-Glucosamine 6-phosphate + Acetate (R02059, EC 3.5.1.25). Catalysed by N-acetylglucosamine-6-phosphate deacetylase: nagA (QJV49_01550).
  N-Acetyl-D-glucosamine 6-phosphate <=> N-Acetylmuramic acid 6-phosphate. (R)-Lactate + N-Acetyl-D-glucosamine 6-phosphate <=> N-Acetylmuramic acid 6-phosphate + H2O (R08555, EC 4.2.1.126). Catalysed by N-acetylmuramic acid 6-phosphate etherase: murQ (QJV49_00460).
  CDP-diacylglycerol <=> Phosphatidylglycerophosphate. CDP-diacylglycerol + sn-Glycerol 3-phosphate <=> CMP + Phosphatidylglycerophosphate (R01801, EC 2.7.8.5). Catalysed by CDP-diacylglycerol---glycerol-3-phosphate 3-phosphatidyltransferase: pgsA (QJV49_05520).
  Cardiolipin <=> Phosphatidylglycerol. 2 Phosphatidylglycerol <=> Cardiolipin + Glycerol (R07390, EC 2.7.8.-). Catalysed by cardiolipin synthase A/B: cls (QJV49_10835), cls (QJV49_12610).
  D-Glucose 6-phosphate <=> D-Glucose. ATP + D-Glucose <=> ADP + D-Glucose 6-phosphate (R00299, EC 2.7.1.2). Catalysed by glucokinase: QJV49_05980.
  D-Glucose 6-phosphate <=> D-Fructose 6-phosphate (R00771, EC 5.3.1.9). Catalysed by glucose-6-phosphate isomerase: QJV49_06635.
  L-Asparagine <=> L-Aspartate. ATP + L-Aspartate + L-Glutamine + H2O <=> AMP + Diphosphate + L-Asparagine + L-Glutamate (R00578, EC 6.3.5.4). Catalysed by asparagine synthase (glutamine-hydrolysing): asnB (QJV49_07040), asnB (QJV49_09215).
  Ethanol <=> Acetaldehyde. Ethanol + NAD+ <=> Acetaldehyde + NADH + H+ (R00754, EC 1.1.1.1). Catalysed by acetaldehyde dehydrogenase / alcohol dehydrogenase: adhE; alcohol dehydrogenase, propanol-preferring: adhP.
  D-Ribose <=> D-Ribose 5-phosphate. ATP + D-Ribose <=> ADP + D-Ribose 5-phosphate (R01051, EC 2.7.1.15). Catalysed by ribokinase: rbsK (QJV49_03155).
  Butanal <=> Butanoyl-CoA. Butanal + CoA + NAD+ <=> Butanoyl-CoA + NADH + H+ (R01172, EC 1.2.1.10). Catalysed by acetaldehyde dehydrogenase / alcohol dehydrogenase: adhE.
  L-Asparagine <=> 2-Oxosuccinamate. L-Asparagine + 2-Oxo acid <=> 2-Oxosuccinamate + L-Amino acid (R01346, EC 2.6.1.14). Catalysed by asparagine---oxo-acid transaminase: QJV49_04285.
  Acyl-[acyl-carrier protein] <=> trans-2,3-Dehydroacyl-[acyl-carrier protein]. Acyl-[acyl-carrier protein] + NADP+ <=> trans-2,3-Dehydroacyl-[acyl-carrier protein] + NADPH + H+ (R01404, EC 1.3.1.10). Catalysed by enoyl-[acyl-carrier protein] reductase I: fabI.
  D-Xylose <=> D-Xylulose (R01432, EC 5.3.1.5). Catalysed by xylose isomerase: xylA.
  O-Acetyl-L-homoserine <=> L-Homoserine. Acetyl-CoA + L-Homoserine <=> CoA + O-Acetyl-L-homoserine (R01776, EC 2.3.1.31). Catalysed by homoserine O-succinyltransferase/O-acetyltransferase: metA.
  Nicotinamide-beta-riboside <=> Nicotinamide. Nicotinamide-beta-riboside + Orthophosphate <=> Nicotinamide + alpha-D-Ribose 1-phosphate (R02294, EC 2.4.2.1). Catalysed by purine-nucleoside phosphorylase: deoD.
  Deoxyuridine <=> dUMP. ATP + Deoxyuridine <=> ADP + dUMP (R02099, EC 2.7.1.21). Catalysed by thymidine kinase: QJV49_10460.
  Deoxyuridine <=> Uracil. Deoxyuridine + Orthophosphate <=> Uracil + 2-Deoxy-D-ribose 1-phosphate (R02484, EC 2.4.2.2, 2.4.2.3, 2.4.2.1). Catalysed by pyrimidine-nucleoside phosphorylase: QJV49_02120; uridine phosphorylase: QJV49_11865; purine-nucleoside phosphorylase: deoD.
  beta-D-Fructose 6-phosphate <=> alpha-D-Glucose 6-phosphate. alpha-D-Glucose 6-phosphate <=> beta-D-Fructose 6-phosphate (R02740, EC 5.3.1.9). Catalysed by glucose-6-phosphate isomerase: QJV49_06635.
  2-Deoxy-D-ribose 5-phosphate <=> D-Glyceraldehyde 3-phosphate. 2-Deoxy-D-ribose 5-phosphate <=> D-Glyceraldehyde 3-phosphate + Acetaldehyde (R01066, EC 4.1.2.4). Catalysed by deoxyribose-phosphate aldolase: deoC (QJV49_02110).
  2-Deoxy-D-ribose 5-phosphate <=> Deoxyribose. 2-Deoxy-D-ribose 5-phosphate + ADP <=> Deoxyribose + ATP (R02750, EC 2.7.1.15). Catalysed by ribokinase: rbsK.
  (3R)-3-Hydroxyacyl-[acyl-carrier protein] <=> trans-2,3-Dehydroacyl-[acyl-carrier protein]. (3R)-3-Hydroxyacyl-[acyl-carrier protein] <=> trans-2,3-Dehydroacyl-[acyl-carrier protein] + H2O (R10208, EC 4.2.1.59). Catalysed by 3-hydroxyacyl-[acyl-carrier-protein] dehydratase: fabZ.
  UDP-N-acetylmuramoyl-L-alanine <=> UDP-N-acetylmuramoyl-L-alanyl-D-glutamate. ATP + UDP-N-acetylmuramoyl-L-alanine + D-Glutamate <=> ADP + Orthophosphate + UDP-N-acetylmuramoyl-L-alanyl-D-glutamate (R02783, EC 6.3.2.9). Catalysed by UDP-N-acetylmuramoylalanine--D-glutamate ligase: murD (QJV49_02900).
  UDP-N-acetylmuramoyl-L-alanyl-gamma-D-glutamyl-L-lysine <=> UDPMurNAc(oyl-L-Ala-D-gamma-Glu-L-Lys-D-Ala-D-Ala). ATP + UDP-N-acetylmuramoyl-L-alanyl-gamma-D-glutamyl-L-lysine + D-Alanyl-D-alanine <=> ADP + Orthophosphate + UDPMurNAc(oyl-L-Ala-D-gamma-Glu-L-Lys-D-Ala-D-Ala) (R04573, EC 6.3.2.10). Catalysed by UDP-N-acetylmuramoyl-tripeptide--D-alanyl-D-alanine ligase: murF.
  UDPMurNAc(oyl-L-Ala-D-gamma-Glu-L-Lys-D-Ala-D-Ala) <=> MurAc(oyl-L-Ala-D-gamma-Glu-L-Lys-D-Ala-D-Ala)-diphospho-undecaprenol. UDPMurNAc(oyl-L-Ala-D-gamma-Glu-L-Lys-D-Ala-D-Ala) + di-trans,poly-cis-Undecaprenyl phosphate <=> UMP + MurAc(oyl-L-Ala-D-gamma-Glu-L-Lys-D-Ala-D-Ala)-diphospho-undecaprenol (R05629, EC 2.7.8.13). Catalysed by phospho-N-acetylmuramoyl-pentapeptide-transferase: mraY.
  MurAc(oyl-L-Ala-D-gamma-Glu-L-Lys-D-Ala-D-Ala)-diphospho-undecaprenol <=> Undecaprenyl-diphospho-N-acetylmuramoyl-(N-acetylglucosamine)-L-alanyl-gamma-D-glutamyl-L-lysyl-D-alanyl-D-alanine. MurAc(oyl-L-Ala-D-gamma-Glu-L-Lys-D-Ala-D-Ala)-diphospho-undecaprenol + UDP-N-acetyl-alpha-D-glucosamine <=> Undecaprenyl-diphospho-N-acetylmuramoyl-(N-acetylglucosamine)-L-alanyl-gamma-D-glutamyl-L-lysyl-D-alanyl-D-alanine + UDP (R05662, EC 2.4.1.227). Catalysed by UDP-N-acetylglucosamine--N-acetylmuramyl-(pentapeptide) pyrophosphoryl-undecaprenol N-acetylglucosamine transferase: murG.
  Pantetheine <=> Pantetheine 4'-phosphate. ATP + Pantetheine <=> ADP + Pantetheine 4'-phosphate (R02971, EC 2.7.1.33). Catalysed by type I pantothenate kinase: coaA.
  3-Mercaptolactate <=> Mercaptopyruvate. 3-Mercaptolactate + NAD+ <=> Mercaptopyruvate + NADH + H+ (R03104, EC 1.1.1.27). Catalysed by L-lactate dehydrogenase: QJV49_00450, QJV49_01535, QJV49_09960.
  UDP-N-acetylmuramoyl-L-alanine <=> UDP-N-acetylmuramate. ATP + UDP-N-acetylmuramate + L-Alanine <=> ADP + Orthophosphate + UDP-N-acetylmuramoyl-L-alanine (R03193, EC 6.3.2.8). Catalysed by UDP-N-acetylmuramate--alanine ligase: murC (QJV49_06055).
  2',3'-Cyclic AMP <=> 3'-AMP. 2',3'-Cyclic AMP + H2O <=> 3'-AMP (R03537, EC 3.1.4.16). Catalysed by 2',3'-cyclic-nucleotide 2'-phosphodiesterase / 3'-nucleotidase: QJV49_08945.
  3'-AMP <=> Adenosine. 3'-AMP + H2O <=> Adenosine + Orthophosphate (R01562, EC 3.1.3.6). Catalysed by 2',3'-cyclic-nucleotide 2'-phosphodiesterase / 3'-nucleotidase: QJV49_08945.
  2',3'-Cyclic UMP <=> 3'-UMP. 2',3'-Cyclic UMP + H2O <=> 3'-UMP (R03538, EC 3.1.4.16). Catalysed by 2',3'-cyclic-nucleotide 2'-phosphodiesterase / 3'-nucleotidase: QJV49_08945.
  3'-UMP <=> Uridine. 3'-UMP + H2O <=> Uridine + Orthophosphate (R01877, EC 3.1.3.6). Catalysed by 2',3'-cyclic-nucleotide 2'-phosphodiesterase / 3'-nucleotidase: QJV49_08945.
  Carbamate <=> Carbamoyl phosphate. ATP + Carbamate <=> ADP + Carbamoyl phosphate (R01395, EC 6.3.5.5). Catalysed by carbamoyl-phosphate synthase large subunit: carB.
  Glutaminyl-tRNA <=> L-Glutamyl-tRNA(Gln). Glutaminyl-tRNA + L-Glutamate + Orthophosphate + ADP <=> L-Glutamyl-tRNA(Gln) + L-Glutamine + ATP + H2O (R03905, EC 6.3.5.7). Catalysed by aspartyl-tRNA(Asn)/glutamyl-tRNA(Gln) amidotransferase subunit A: gatA (QJV49_08145); aspartyl-tRNA(Asn)/glutamyl-tRNA(Gln) amidotransferase subunit B: gatB (QJV49_08150); aspartyl-tRNA(Asn)/glutamyl-tRNA(Gln) amidotransferase subunit C: gatC (QJV49_08140).
  L-Glutamyl-tRNA(Gln) <=> L-Glutamate. ATP + L-Glutamate + tRNA(Gln) <=> AMP + Diphosphate + L-Glutamyl-tRNA(Gln) (R03651, EC 6.1.1.24). Catalysed by nondiscriminating glutamyl-tRNA synthetase: gltX.
  2',3'-Cyclic CMP <=> 3'-CMP. 2',3'-Cyclic CMP + H2O <=> 3'-CMP (R03929, EC 3.1.4.16). Catalysed by 2',3'-cyclic-nucleotide 2'-phosphodiesterase / 3'-nucleotidase: QJV49_08945.
  3'-CMP <=> Cytidine. 3'-CMP + H2O <=> Cytidine + Orthophosphate (R02370, EC 3.1.3.6). Catalysed by 2',3'-cyclic-nucleotide 2'-phosphodiesterase / 3'-nucleotidase: QJV49_08945.
  L-Selenocystathionine <=> Selenohomocysteine. L-Selenocystathionine + H2O <=> Selenohomocysteine + Ammonia + Pyruvate (R04941, EC 4.4.1.13). Catalysed by cysteine-S-conjugate beta-lyase: QJV49_11595.
  Selenohomocysteine <=> L-Selenomethionine. Selenohomocysteine + 5-Methyltetrahydropteroyltri-L-glutamate <=> L-Selenomethionine + Tetrahydropteroyltri-L-glutamate (R09365, EC 2.1.1.14). Catalysed by 5-methyltetrahydropteroyltriglutamate--homocysteine methyltransferase: metE.
  L-Selenomethionine <=> Selenomethionyl-tRNA(Met). ATP + L-Selenomethionine + tRNA(Met) <=> AMP + Diphosphate + Selenomethionyl-tRNA(Met) (R04773, EC 6.1.1.10). Catalysed by methionyl-tRNA synthetase: metG (QJV49_11650).
  2',3'-Cyclic GMP <=> Guanosine 3'-phosphate. 2',3'-Cyclic GMP + H2O <=> Guanosine 3'-phosphate (R05135, EC 3.1.4.16). Catalysed by 2',3'-cyclic-nucleotide 2'-phosphodiesterase / 3'-nucleotidase: QJV49_08945.
  Guanosine 3'-phosphate <=> Guanosine. Guanosine 3'-phosphate + H2O <=> Guanosine + Orthophosphate (R02148, EC 3.1.3.6). Catalysed by 2',3'-cyclic-nucleotide 2'-phosphodiesterase / 3'-nucleotidase: QJV49_08945.
  trans-3-Chloroallyl aldehyde <=> trans-3-Chloro-2-propene-1-ol. trans-3-Chloro-2-propene-1-ol + NAD+ <=> trans-3-Chloroallyl aldehyde + NADH + H+ (R05233, EC 1.1.1.1). Catalysed by acetaldehyde dehydrogenase / alcohol dehydrogenase: adhE; alcohol dehydrogenase, propanol-preferring: adhP.
  cis-3-Chloroallyl aldehyde <=> cis-3-Chloro-2-propene-1-ol. cis-3-Chloro-2-propene-1-ol + NAD+ <=> cis-3-Chloroallyl aldehyde + NADH + H+ (R05234, EC 1.1.1.1). Catalysed by acetaldehyde dehydrogenase / alcohol dehydrogenase: adhE; alcohol dehydrogenase, propanol-preferring: adhP.
  (S)-2-Aminobutanoate <=> 2-Oxobutanoate. (S)-2-Aminobutanoate + 2-Oxoglutarate <=> 2-Oxobutanoate + L-Glutamate (R10991, EC 2.6.1.42). Catalysed by branched-chain amino acid aminotransferase: QJV49_01220.
  Acyl-[acyl-carrier protein] <=> Acyl phosphate. Acyl-[acyl-carrier protein] + Orthophosphate <=> Acyl phosphate + Acyl-carrier protein (R12240, EC 2.3.1.274). Catalysed by phosphate acyltransferase: plsX (QJV49_07615).
  Acyl-[acyl-carrier protein] + Malonyl-[acyl-carrier protein] <=> 3-Oxoacyl-[acyl-carrier protein] + CO2 + Acyl-carrier protein (R02768, EC 2.3.1.179). Catalysed by 3-oxoacyl-[acyl-carrier-protein] synthase II: fabF.

Other genes on the map
  atpB (QJV49_03950): F-type H+-transporting ATPase subunit a [K02108]
  atpF (QJV49_03945): F-type H+-transporting ATPase subunit b [K02109]
  atpA (QJV49_03935): F-type H+/Na+-transporting ATPase subunit alpha [K02111; EC 7.1.2.2, 7.2.2.1]
  atpD (QJV49_03925): F-type H+/Na+-transporting ATPase subunit beta [K02112; EC 7.1.2.2, 7.2.2.1]
  QJV49_09585: transglycosylase domain-containing protein [K03693]

Modules complete in this genome
  Valine/isoleucine biosynthesis, pyruvate => valine / 2-oxobutanoate => isoleucine (M00019)
  Serine biosynthesis, glycerate-3P => serine (M00020)
  Cysteine biosynthesis, serine => cysteine (M00021)
  Tryptophan biosynthesis, chorismate => tryptophan (M00023)
  Riboflavin biosynthesis, plants and bacteria, GTP => riboflavin/FMN/FAD (M00125)
  Histidine biosynthesis, PRPP => histidine (M00026)
  Ornithine biosynthesis, glutamate => ornithine (M00028)
  De novo purine biosynthesis, PRPP + glutamine => IMP (M00048)
  Citrate cycle, first carbon oxidation, oxaloacetate => 2-oxoglutarate (M00010)
  Glycolysis, core module involving three-carbon compounds (M00002)
  Glycolysis (Embden-Meyerhof pathway), glucose => pyruvate (M00001)
  Menaquinone biosynthesis, chorismate (+ polyprenyl-PP) => menaquinol (M00116)
  Proline biosynthesis, glutamate => proline (M00015)
  Coenzyme A biosynthesis, pantothenate => CoA (M00120)
  Galactose degradation, Leloir pathway, galactose => alpha-D-glucose-1P (M00632)
  UDP-Gal biosynthesis, Gal => UDP-Gal (M00554)
  Isoleucine biosynthesis, threonine => 2-oxobutanoate => isoleucine (M00570)
  F-type ATPase, prokaryotes and chloroplasts (M00157)
  Phosphate acetyltransferase-acetate kinase pathway, acetyl-CoA => acetate (M00579)
  Leucine biosynthesis, 2-oxoisovalerate => 2-oxoisocaproate (M00432)
  Fatty acid biosynthesis, elongation (M00083)
  Pyruvate oxidation, pyruvate => acetyl-CoA (M00307)
  dTDP-L-Rha biosynthesis, Glc-1P => dTDP-L-Rha (M00793)
  Glycogen biosynthesis, glucose-1P => glycogen/starch (M00854)
  UDP-GlcNAc biosynthesis, prokaryotes, Fru-6P => UDP-GlcNAc (M00909)
  Thiamine salvage pathway, HMP/HET => TMP (M00899)
  UDP-MurNAc biosynthesis, Fru-6P => UDP-MurNAc (M00995)
  UDP-Galf biosynthesis, UDP-Glc => UDP-Galf (M01004)
